Pseudomonas_aeruginosa_W16407_SEED_model (liaochen1988/Source_code_for_Pseudomonas_Metabolomics_Paper): Isoquinoline alkaloid biosynthesis
Organism: Pseudomonas aeruginosa
3 reactions and 1 gene.
The model file names no subsystems; reactions are grouped by the subsystem or pathway that their identifiers have in BiGG, VMH, KEGG or MetaCyc, so a group may be only a fragment of its pathway.

reaction | equation | compartment | EC | gene rule | PMID
rxn02642_c0: (S)-Tetrahydrocolumbamine:oxigen oxidoreductase | 2 O2 + H+ + Isocorypalmine <=> 2 H2O2 + Columbamine | cytosol_0 | 1.3.3.8 | fig|287.6633.peg.2142 | -
rxn13952_c0: tetrahydropalmatine:oxygen oxidoreductase | 2 O2 + H+ + Tetrahydropalmatine <=> 2 H2O2 + Palmatine | cytosol_0 | 1.3.3.8 | fig|287.6633.peg.2142 | -
rxn02067_c0: (S)-Tetrahydroberberine:oxigen oxidoreductase | 2 O2 + H+ + (S)-Canadine <=> 2 H2O2 + Berberine | cytosol_0 | 1.3.3.8 | fig|287.6633.peg.2142 | -